YL27 (AGStecher/OMM12-Resource): methylglyoxal degradation V
Organism: an organism or community that the file does not name
4 reactions and 2 genes.

reaction | equation | compartment | EC | gene rule | PMID
rxn00145_c0: (S)-Lactate:ferricytochrome-c 2-oxidoreductase | 2 Cytochrome c3+ + L-Lactate → Pyruvate + 2 H+ + 2 Cytochrome c2+ | cytosol | 1.1.2.3 | QQR09997_1 | -
rxn04937_c0: lactaldehyde:NADP+ oxidoreductase | NADP + Lactaldehyde ⇌ H+ + NADPH + 2-Oxopropanal | cytosol | 1.1.1.283 | QQR09098_1 | -
rxn01618_c0: (S)-Lactaldehyde:NADP+ oxidoreductase | H+ + NADPH + 2-Oxopropanal → NADP + L-Lactaldehyde | cytosol | 1.1.1.283 | QQR09098_1 | -
rxn15660_c0: lactaldehyde:NADP+ oxidoreductase | NADP + D-Lactaldehyde ⇌ H+ + NADPH + 2-Oxopropanal | cytosol | 1.1.1.283 | QQR09098_1 | -

Genes: QQR09997_1, QQR09098_1